One subsystem of Lactobacillus crispatus CTV-05 (Tjmoutinho/Lactobacillus), a genome-scale metabolic model of Lactobacillus crispatus: 7 reactions and 4 genes.
The model file names no subsystems; reactions are grouped by the subsystem or pathway that their identifiers have in BiGG, VMH, KEGG or MetaCyc, so a group may be only a fragment of its pathway.

reaction | equation | compartment | EC | gene rule | PMID
UDP-N-acetylmuramoyl-L-alanyl-D-glutamate:L-lysine gamma-ligase (ADP-forming) | ATP + L-Lysine + UDP-N-acetylmuramoyl-L-alanyl-D-glutamate <=> ADP + Phosphate + H+ + UDP-N-acetylmuramoyl-L-alanyl-D-glutamyl-L-lysine | cytosol | 6.3.2.7 | 440496_._3_._peg_._2332 | -
Undecaprenyl-diphosphate phosphohydrolase | H2O + Bactoprenyl diphosphate => Phosphate + 2 H+ + Undecaprenylphosphate | cytosol | 3.6.1.27 | - | -
UDPMurAc(oyl-L-Ala-D-gamma-Glu-L-Lys-D-Ala-D-Ala):undecaprenyl-phosphate phospho-N-acetylmuramoyl-pentapeptide-transferase | Undecaprenylphosphate + UDPMurAc(oyl-L-Ala-D-gamma-Glu-L-Lys-D-Ala-D-Ala) <=> UMP + MurAc(oyl-L-Ala-D-gamma-Glu-L-Lys-D-Ala-D-Ala)-diphospho- undecaprenol | cytosol | 2.7.8.13 | 440496_._3_._peg_._959 | -
UDP-N-acetylmuramoyl-L-alanyl-gamma-D-glutamyl-meso-2,6-diaminopimeloyl-D-alanyl-D-alanine:undecaprenyl-phosphate phospho-N-acetylmuramoyl-pentapeptide-transferase | Undecaprenylphosphate + UDP-N-acetylmuramoyl-L-alanyl-D-glutamyl-6-carboxy-L-lysyl-D-alanyl- D-alanine <=> UMP + Undecaprenyl-diphospho-N-acetylmuramoyl-L-alanyl-D-glutamyl-meso-2-6-diaminopimeloyl-D-alanyl-D-alanine | cytosol | 2.7.8.13 | 440496_._3_._peg_._959 | -
UDP-N-acetyl-D-glucosamine:undecaprenyl-diphospho-N-acetylmuramoyl-L-alanyl-gamma-D-glutamyl-meso-2,6-diaminopimeloyl-D-alanyl-D-alanine 4-beta-N-acetylglucosaminlytransferase | UDP-N-acetylglucosamine + Undecaprenyl-diphospho-N-acetylmuramoyl-L-alanyl-D-glutamyl-meso-2-6-diaminopimeloyl-D-alanyl-D-alanine <=> UDP + Undecaprenyl-diphospho-N-acetylmuramoyl--N-acetylglucosamine-L-ala-D-glu-meso-2-6-diaminopimeloyl-D-ala-D-ala | cytosol | 2.4.1.227 | 440496_._3_._peg_._957 | -
UDP-N-acetyl-D-glucosamine:N-acetyl-alpha-D-muramyl(oyl-L-Ala-gamma-D-Glu-L-Lys-D-Ala-D-Ala)-diphosphoundecaprenol 4-beta-N-acetylglucosaminlytransferase | UDP-N-acetylglucosamine + MurAc(oyl-L-Ala-D-gamma-Glu-L-Lys-D-Ala-D-Ala)-diphospho- undecaprenol <=> UDP + Undecaprenyl-diphospho-N-acetylmuramoyl-(N-acetylglucosamine)-L-alanyl-gamma-D-glutamyl-L-lysyl-D-alanyl-D-alanine | cytosol | 2.4.1.227 | 440496_._3_._peg_._957 | -
Undecaprenyl-diphospho-N-acetylmuramoyl-(N-acetylglucosamine)-L-alanyl-gamma-D-glutamyl-L-lysyl-D-alanyl-D-alanine:ammonia ligase (ADP-forming) | ATP + NH3 + Undecaprenyl-diphospho-N-acetylmuramoyl-(N-acetylglucosamine)-L-alanyl-gamma-D-glutamyl-L-lysyl-D-alanyl-D-alanine => ADP + Phosphate + H+ + Undecaprenyl-diphospho-N-acetylmuramoyl-(N-acetylglucosamine)-L-alanyl-D-isoglutaminyl-L-lysyl-D-alanyl-D-alanine | cytosol | 6.3.5.- | 440496_._3_._peg_._476 | -

Genes: 440496_._3_._peg_._957, 440496_._3_._peg_._959, 440496_._3_._peg_._2332, 440496_._3_._peg_._476

Subsystem: Peptidoglycan biosynthesis